BiGGr 562_13754: Folate Metabolism
Organism: Escherichia coli (genome 562.13754)
7 reactions and 8 genes.
The model file names no subsystems; reactions are grouped by the subsystem or pathway that their identifiers have in BiGG, VMH, KEGG or MetaCyc, so a group may be only a fragment of its pathway.

1. Glycolaldehyde dehydrogenase, EC 1.2.1.21
   (Z)-1,2-ethenediol + water + NAD(1-) → glycolate + 2 hydron + NADH(2-)  (cytosol)
   Genes: FLPILCDE_01837

2. methenyltetrahydrofolate cyclohydrolase, EC 1.5.1.15, 3.5.4.9
   water + (6R)-5,10-methenyltetrahydrofolate ⇌ (6R)-10-formyltetrahydrofolate(2-) + hydron  (cytosol)
   Genes: FLPILCDE_00875

3. formyltetrahydrofolate deformylase, EC 3.5.1.10
   (6R)-10-formyltetrahydrofolate(2-) + water → formate + hydron + (6S)-5,6,7,8-tetrahydrofolate(2-)  (cytosol)
   Genes: FLPILCDE_01617

4. formate-tetrahydrofolate ligase, EC 6.3.4.3
   ATP(4-) + formate + (6S)-5,6,7,8-tetrahydrofolate(2-) → (6R)-10-formyltetrahydrofolate(2-) + ADP(3-) + hydrogenphosphate  (cytosol)

5. Glycine Cleavage System, EC 1.4.4.2, 1.8.1.4, 2.1.2.10
   glycine + NAD(1-) + (6S)-5,6,7,8-tetrahydrofolate(2-) → carbon dioxide + (6R)-5,10-methylenetetrahydrofolate(2-) + NADH(2-) + ammonium  (cytosol)
   Genes: FLPILCDE_03296 and FLPILCDE_03295 and FLPILCDE_00469 and FLPILCDE_03297

6. methylenetetrahydrofolate dehydrogenase (NADP), EC 1.5.1.5
   (6R)-5,10-methylenetetrahydrofolate(2-) + NADP(3-) ⇌ (6R)-5,10-methenyltetrahydrofolate + NADPH(4-)  (cytosol)
   Genes: FLPILCDE_00875

7. Aminomethyltransferase, EC 2.1.2.10
   water + (6R)-5,10-methenyltetrahydrofolate → (6S)-5-formyltetrahydrofolate(2-) + hydron  (cytosol)
   Genes: FLPILCDE_02956

Genes: FLPILCDE_01617, FLPILCDE_03296, FLPILCDE_03295, FLPILCDE_00469, FLPILCDE_03297, FLPILCDE_00875, FLPILCDE_01837, FLPILCDE_02956